Path2Models BMID000000141459: Glucosinolate biosynthesis
Organism: Escherichia coli O111:H- (strain 11128 / EHEC)
4 reactions and 5 genes.
The model assigns no subsystems; reactions are grouped by the KEGG pathway of their KEGG reaction, so a group may be only a fragment of its pathway. Arrows are two-way because the pipeline did not curate directions.

- 4-methylthio-2-oxobutanoate + an L-amino acid <-> a 2-oxocarboxylate + L-methionine zwitterion in the intracellular. L-methionine:2-oxo-acid aminotransferase (EC 2.6.1.-, 2.6.1.88), encoded by MetaCyc_GJCW_644_MONOMER.
- 3-methyl-2-oxobutanoate + L-glutamate <-> L-valine zwitterion + 2-oxoglutarate in the intracellular. L-Valine:2-oxoglutarate aminotransferase (EC 2.6.1.42, 2.6.1.6), encoded by ECO111_4596 or ECO111_3038 or ECO111_4392 or MetaCyc_GJCW_4758_MONOMER.
- 2-oxoglutarate + L-isoleucine zwitterion <-> (S)-3-methyl-2-oxovalerate + L-glutamate in the intracellular. L-Isoleucine:2-oxoglutarate aminotransferase (EC 2.6.1.42, 2.6.1.67), encoded by ECO111_4596 or MetaCyc_GJCW_4758_MONOMER.
- 4-methyl-2-oxopentanoate + L-glutamate <-> L-leucine zwitterion + 2-oxoglutarate in the intracellular. L-Leucine:2-oxoglutarate aminotransferase (EC 2.6.1.42, 2.6.1.6, 2.6.1.67), encoded by ECO111_4596 or MetaCyc_GJCW_4758_MONOMER.